Reactions with no subsystem in Tannerella forsythia 92A2
Subsystem of 203275.8 (emmamglass/PATHGENN), a genome-scale metabolic model of Tannerella forsythia 92A2. It holds 84 reactions and 106 genes.
Gene identifiers with a prefix, such as tfo:BFO_3093, appear to be sequence matches in KEGG and can belong to other species.

- Adenosine 3-5-bisphosphate + H2O -> AMP + Phosphate in the cytosol. 3'(2'),5'-BISPHOSPHATE-NUCLEOTIDASE-RXN (EC 3.1.3.7), encoded by tfo:BFO_3093 or kst:KSMBR1_2007 or dal:Dalk_2742.
- Starch <-> Dextrin in the cytosol. Alpha-Amylase, Amy3, Putative / 1,4-Alpha-D-Glucan Glucanohydrolase, Putative (EC 3.2.1.1), encoded by cprv:CYPRO_2872 or cprv:CYPRO_0421 or tfo:BFO_0169 or badl:BADO_1639.
- ATP + D-Fructose <-> D-fructose-6-phosphate + ADP + H+ in the cytosol. Fructokinase (EC 2.7.1.1, 2.7.1.4), encoded by bme:BMEI1779 or tfo:BFO_1036 or bzg:C4H11_04880.
- N-Acetylmuramoyl-Ala + H2O <-> N-Acetyl-D-muramoate + L-Alanine in the cytosol. N-Acetylmuramoyl-Ala amidohydrolase (EC 3.5.1.28), encoded by ssah:HSISS4_00855 or pep:AQ505_07115 or bsun:A4G13_05035 or tfo:BFO_3363 or aat:D11S_0962 or asf:SFBM_0237 or ocb:CV093_18635 or cth:Cthe_0605 or ssr:SALIVB_1124 or asm:MOUSESFB_0218.
- 0.5 L-Alanine + 0.25 L-Arginine + 0.5 L-Asparagine + 0.5 L-Aspartate + 0.05 L-Cysteine + 0.25 L-Glutamine + 0.5 L-Glutamate + 0.5 Glycine + 0.05 L-Histidine + 0.5 L-Isoleucine + 0.5 L-Leucine + 0.5 L-Lysine + 0.25 L-Methionine + 0.5 L-Phenylalanine + 0.25 L-Proline + 0.5 L-Serine + 0.5 L-Threonine + 0.05 L-Tryptophan + 0.25 L-Tyrosine + 0.5 L-Valine + H2O + 20 ATP -> Protein biosynthesis + 20 ADP + 20 Phosphate in the cytosol. Protein biosynthesis, no gene assigned.
- 0.4 Protein biosynthesis + 0.15 RNA transcription + 0.05 DNA replication + 0.05 Lipid + 0.2 Cofactor Pool + 20 H2O + 20 ATP -> Biomass + 20 ADP + 20 Phosphate in the cytosol. Biomass Reaction, no gene assigned.
- 2-Inosose -> D-2,3-Diketo 4-deoxy-epi-inositol + H2O in the cytosol. R05659, encoded by obg:Verru16b_02527 or add:HUW48_22575.
- Dihydrolipoamide + NAD <-> Lipoamide + NADH + H+ in the cytosol. Dihydrolipoamide Dehydrogenase (EC 1.8.1.4), encoded by tfo:BFO_3055.
- H+ + 3-Methyl-2-oxobutanoate + Lipoamide -> S-(2-Methylpropionyl)-dihydrolipoamide + CO2 in the cytosol. 3-Methyl-2-Oxobutanoate:Lipoamide Oxidoreductase(Decarboxylating And Acceptor-2-Methylpropanoylating) (EC 1.2.4.4), encoded by sta:STHERM_c19760 or app:CAP2UW1_1243.
- 2-Oxo-3-methylvalerate + H+ + Lipoamide <-> S-(2-Methylbutanoyl)-dihydrolipoamide + CO2 in the cytosol. 2-oxoisovalerate dehydrogenase, putative / 3-methyl-2-oxobutanoate dehydrogenase, putative / branched-chain alpha-keto acid dehydrogenase E1 alpha subunit, putative (EC 1.2.4.4), encoded by sta:STHERM_c19760 or app:CAP2UW1_1243.
- H2S2O3 + O-Acetyl-L-serine + trdrd <-> Acetate + Sulfite + H+ + L-Cysteine + trdox in the cytosol. O3-Acetyl-L-serine acetate-lyase (adding hydrogen sulfide) (EC 2.5.1.47, 2.5.1.49), encoded by tfo:BFO_3058 or tfo:BFO_0337 or pfla:Pflav_073950.
- ATP + Acetate + ACP -> PPi + AMP + H+ + Acetyl-ACP in the cytosol. acetate:[acyl-carrier-protein] ligase (AMP-forming) (EC 6.2.1.35), no gene assigned.
- 3 H2O + NADP + H2S <-> NADPH + 5 H+ + Sulfite in the cytosol. Hydrogen Sulfide Nadp Oxidoreductase, encoded by mej:Q7A_2000 or rpc:RPC_0660.
- ATP + L-Tyrosine + L-Cysteine + 1-deoxy-D-xylulose5-phosphate -> 4-Hydroxy-benzylalcohol + H2O + CO2 + PPi + AMP + L-Alanine + 2 H+ + 4-Methyl-5--2-phosphoethyl-thiazole in the cytosol. thiazole phosphate synthesis, no gene assigned.
- 4-Hydroxy-benzylalcohol + NAD -> NADH + H+ + p-Hydroxybenzaldehyde in the cytosol. 4-hydroxy-benzyl-alcohol dehydrogenase, no gene assigned.
- H2O + Melibiose <-> Galactose + ALPHA-D-GLUCOSE in the cytosol. Melibiose Galactohydrolase (Glc-A), encoded by tfo:BFO_1388.
- D-Glucose + Galactose -> LACT + H2O in the cytosol. B-Galactosidase (EC 3.2.1.108, 3.2.1.23), encoded by tfo:BFO_1381 or amu:Amuc_1667 or lrs:PX52LOC_03356 or tfo:BFO_0300 or tsc:TSC_c19250 or tfo:BFO_2553 or tfo:BFO_2968 or alus:STSP2_02529 or bcai:K788_0002101 or jag:GJA_2345 or vbh:CMV30_05015 or tfo:BFO_0450.
- N-Acetyl-beta-D-glucosamine + ATP <-> 2-acetamido-2-deoxy-1-O-phosphonato-alpha-D-glucopyranose + ADP + H+ in the cytosol. ATP:N-acetyl-D-glucosamine 1-phosphotransferase (EC 2.7.1.162), encoded by pfus:ADJ77_02985 or metg:HT051_00430.
- N-Acetyl-D-hexosamine + ATP <-> 2-acetamido-2-deoxy-1-O-phosphonato-alpha-D-glucopyranose + ADP + H+ in the cytosol. ATP:N-acetyl-D-hexosamine 1-phosphotransferase (EC 2.7.1.162), encoded by bbrj:B7017_1781.
- dTDPglucose <-> dTDP-galactose in the cytosol. dTDPglucose 4-epimerase (EC 5.1.3.2), encoded by nfl:COO91_07566 or tfo:BFO_2645 or tfo:BFO_0284.
- 5 PRPP + 3 Quinolinate + H+ -> 13 CO + 6 PPi + 3 Nicotinate ribonucleotide in the cytosol. Nicotinate Nucleotide Pyrophosphate Phosphoribosyltransferase Carboxylating, encoded by tfo:BFO_1993.
- 4 Cytochrome c2+ + O2 + 4 H+ <-> 4 Cytochrome c3+ + 2 H2O in the cytosol. Cytochrome C Oxidase (EC 1.7.2.1, 1.9.3.1), encoded by hhy:Halhy_4875.
- Adenylylselenate + ATP <-> 3'-Phosphoadenylylselenate + ADP + H+ in the cytosol. ATP:adenylylsulfate 3'-phosphotransferase (EC 2.7.1.25), encoded by gxy:GLX_06220 or bbt:BBta_6984 or aol:S58_11700 or cdq:BOQ54_18705 or sno:Snov_3279 or nde:NIDE0411 or pmob:HG718_01310.
- tRNA with a 3' cytidine + CTP <-> tRNA with a 3' CC + PPi + H+ in the cytosol. CTP:tRNA cytidylyltransferase (EC 2.7.7.72), encoded by gfo:GFO_2283 or xop:PXO_04446 or dae:Dtox_0608.
- tRNA with a 3' CC + ATP <-> tRNA with a 3' CCA end + PPi + H+ in the cytosol. ATP:tRNA adenylyltransferase (EC 2.7.7.72), encoded by gfo:GFO_2283 or xop:PXO_04446 or dae:Dtox_0608.
- 2 GTP <-> cdiGMP + 2 PPi + 2 H+ in the cytosol. Pled (EC 2.7.7.65), encoded by cif:AL515_06335 or mbak:MSBR3_0584 or wsu:WS0344 or chit:FW415_19480 or vai:BU251_08530 or ddf:DEFDS_0225 or pek:FFJ24_001360 or ccro:CMC5_062170 or mzi:HWN40_06070 or des:DSOUD_1479.
- NADH + FAD + H+ <-> NAD + FADH2 in the cytosol. Fadh2:Nad+ Oxidoreductase (EC 1.5.1.37), encoded by psil:PMA3_18105.
- Riboflavin + NADH + 2 H+ <-> Reduced riboflavin + NAD in the cytosol. Reduced-Riboflavin:Nad+ Oxidoreductase (EC 1.5.1.30, 1.5.1.41), encoded by psil:PMA3_18105.
- 2 S + S-Adenosyl-L-methionine + Protein N6-(octanoyl)lysine <-> 5'-Deoxyadenosine + Protein N6-(lipoyl)lysine + L-Methionine + H+ in the cytosol. Protein N6 Octanoyl Lysine Sulfur Sulfurtransferase, encoded by tfo:BFO_1660.
- NADP + 6-O-phosphonato-alpha-D-glucopyranose <-> NADPH + H+ + 6-phospho-D-glucono-1-5-lactone in the cytosol. Glucose 6-Phosphate Dehydrogenase (G6P-A) (EC 1.1.1.49), encoded by tfo:BFO_0458.
- [Protein]-L-serine + UDP-N-acetylglucosamine <-> [Protein]-3-O-(N-acetyl-D-glucosaminyl)-L-serine + UDP in the cytosol. UDP-N-acetyl-D-glucosamine:protein-O-beta-N-acetyl-D-glucosaminyl transferase (EC 2.4.1.255), encoded by puf:UFO1_2904.
- Cyanoglycoside + H2O <-> Cyanohydrin + D-Glucose in the cytosol. Cyanoglycoside glucohydrolase (EC 3.2.1.21), encoded by tfo:BFO_2182 or tfo:BFO_0699 or bis:DXK01_002960 or ttu:TERTU_3750 or salh:HMF8227_00894.
- CO2 + H+ + Succinyl-CoA + Reducedferredoxin <-> CoA + 2-Oxoglutarate + Oxidizedferredoxin in the cytosol. 2-oxoglutarate synthase (EC 1.2.7.3), encoded by tfo:BFO_2833 or tfo:BFO_2836 or tfo:BFO_2832 or tfo:BFO_1761 or tfo:BFO_1760 or tfo:BFO_2835 or scd:Spica_2637 or phy:AJ81_02935.
- NAD + 4-(Phosphonooxy)-threonine -> NADH + CO2 + 3-Amino-2-oxopropyl phosphate in the cytosol. 4-(phosphonooxy)threonine:NAD oxidoreductase (EC 1.1.1.262), encoded by tfo:BFO_3033.
- tRNA uridine + C15812 + ATP <-> tRNA containing s2U + C15811 + PPi + AMP in the cytosol. [enzyme]-S-sulfanylcysteine:tRNA-uridine sulfurtransferase(ATP-hydrolysing) (EC 2.8.1.4), encoded by toh:BCB71_11365.
- Purine + Ribose 1-phosphate -> Nebularine + Phosphate in the cytosol. Purine-Nucleoside:Phosphate Ribosyltransferase (EC 2.4.2.1), encoded by tfo:BFO_0294.
- Monocarboxylic acid amide + H2O <-> NH3 + Carboxylic acid in the cytosol. Monocarboxylic acid amide amidohydrolase (EC 3.5.1.4), encoded by lagg:B0E33_10030 or vei:Veis_0353.
- H2O + 2 NAD + L-Histidinol <-> 2 NADH + 3 H+ + L-Histidine in the cytosol. Histidinol dehydrogenase (EC 1.1.1.23), encoded by tpi:TREPR_3204.
- 37 1-4-Dihydroxy-2-naphthoate + 14 Farnesylfarnesylgeraniol <-> 27 CO2 + 14 PPi + 135 H+ + 47 2dmmq7 in the cytosol. R05617_c, encoded by tfo:BFO_3106.
- D-Glucuronyl-N-acetyl-1,3-beta-D-galactosaminylproteoglycan + UDP-N-acetyl-D-galactosamine <-> N-Acetyl-beta-D-galactosaminyl-1,4-beta-D-glucuronyl-N-acetyl-1,3- beta-D-galactosaminylproteoglycan + UDP in the cytosol. Udp-N-Acetyl-D-Galactosamine:D-Glucuronyl-N-Acetyl-1,3-Beta-D-Galactosaminylproteoglycan Beta-1,4-N-Acetylgalactosaminyltransferase (EC 2.4.1.175), encoded by this:HZT40_01845.
- H2O + NAD + UDP-glucose -> NADH + 4 H+ + UDPglucuronate in the cytosol. Udp Glucose Nad 6 Oxidoreductase, encoded by tfo:BFO_0540.
- N-Acetyl-beta-D-galactosaminyl-(1->4)-beta-D- glucuronosylproteoglycan + UDPglucuronate <-> beta-D-Glucuronosyl-(1->3)-N-acetyl-beta-D-galactosaminyl-(1->4)- beta-D-glucuronosylproteoglycan + UDP in the cytosol. Alpha-D-Glucuronate:N-Acetyl-Beta-D-Galactosaminyl-(1->4)-Beta-D-Glucuronosyl-Proteoglycan 3-Beta-Glucuronosyltransferase (EC 2.4.1.226), encoded by this:HZT40_01845.
- Se-Adenosylselenohomocysteine + H2O <-> Selenohomocysteine + Adenosine in the cytosol. Se-Adenosylselenohomocysteine hydrolase (EC 3.3.1.1), encoded by tfo:BFO_1130.
- Acyl-[acyl-carrier protein] + NADP <-> trans-2,3-Dehydroacyl-[acyl-carrier protein] + NADPH + H+ in the cytosol. 1.3.1.10-RXN (EC 1.3.1.104, 1.3.1.39), encoded by tfo:BFO_1782.
- Base Q + tRNA guanine <-> tRNA queuine + Guanine in the cytosol. tRNA-guanine:queuine tRNA-ribosyltransferase (EC 2.4.2.29), encoded by tfo:BFO_2274 or psf:PSE_3210.
- Undecaprenyl phosphate alpha-L-Ara4N + kdo2-lipid a <-> alpha-Kdo-(2->4)-alpha-Kdo-(2->6)-[4-P-L-Ara4N]-lipid A + (2Z,6Z,10Z,14Z,18Z,22Z,26Z,30Z,34E,38E)-3,7,11,15,19,23,27,31,35,39,43-undecamethyltetratetraconta-2,6,10,14,18,22,26,30,34,38,42-undecaen-1-yl phosphate in the cytosol. 4-amino-4-deoxy-alpha-L-arabinopyranosyl ditrans,octacis-undecaprenyl phosphate:KDO2-lipid A 4-amino-4-deoxy-alpha-L-arabinopyranosyltransferase (EC 2.4.2.43), encoded by dat:HRM2_18310.
- (2Z,6Z,10Z,14Z,18Z,22Z,26Z,30Z,34E,38E)-3,7,11,15,19,23,27,31,35,39,43-undecamethyltetratetraconta-2,6,10,14,18,22,26,30,34,38,42-undecaen-1-yl phosphate + UDP-glucose <-> alpha-D-Glucopyranosyl-diphospho-ditrans,octacis-undecaprenol + UMP in the cytosol. UDP-glucose:ditrans,octacis-undecaprenyl-phosphate glucose phosphotransferase (EC 2.7.8.31), encoded by psu:Psesu_2996 or bfs:BF9343_2695.
- Lipid IV(A) + Undecaprenyl phosphate alpha-L-Ara4N <-> Lipid IIA + (2Z,6Z,10Z,14Z,18Z,22Z,26Z,30Z,34E,38E)-3,7,11,15,19,23,27,31,35,39,43-undecamethyltetratetraconta-2,6,10,14,18,22,26,30,34,38,42-undecaen-1-yl phosphate in the cytosol. Undecaprenyl Phosphate-Alpha-L-Ara4N Transferase (EC 2.4.2.43), encoded by dat:HRM2_18310.
- kdo2-lipid iva + Undecaprenyl phosphate alpha-L-Ara4N <-> 4'-alpha-L-Ara4N-alpha-KDO-(2->4)-alpha-KDO-(2->6)-lipid IVA + (2Z,6Z,10Z,14Z,18Z,22Z,26Z,30Z,34E,38E)-3,7,11,15,19,23,27,31,35,39,43-undecamethyltetratetraconta-2,6,10,14,18,22,26,30,34,38,42-undecaen-1-yl phosphate in the cytosol. Undecaprenyl Phosphate-Alpha-L-Ara4N Transferase (EC 2.4.2.43), encoded by dat:HRM2_18310.
- N-Acyl-L-homoserine lactone + H2O <-> N-Acyl-L-homoserine + H+ in the cytosol. N-acyl-L-homoserine-lactone lactonohydrolase (EC 3.1.1.81), encoded by lbj:LBJ_0107.
- H2O + ATP + Selenomethionine <-> Se-Adenosylselenomethionine + Phosphate + PPi + H+ in the cytosol. Atp:L-Selenomethione S-Adenosyltransferase (EC 2.5.1.6), encoded by tfo:BFO_1539.
- H2O [extracellular] + 2 K+ [extracellular] + 3 Na+ [extracellular] + ATP [cytosol] -> 2 K+ [cytosol] + 3 Na+ [cytosol] + ADP [cytosol] + Phosphate [cytosol] + H+ [cytosol]. Sodium Pump (EC 3.6.3.9, 7.2.2.l), no gene assigned.
- ATP + H2CO3 + AIR -> ADP + Phosphate + H+ + 5'-Phosphoribosyl-4-carboxy-5-aminoimidazole in the cytosol. NCAIR synthetase and NCAIR mutase, no gene assigned.
- GTP + H+ + dTMP -> GDP + dTDP in the cytosol. rxn47401_c, no gene assigned.
- Glycerol-3-phosphate + Myristoyl-ACP -> ACP + 1-tetradecanoyl-sn-glycerol 3-phosphate in the cytosol. glycerol-3-phosphate acyltransferase (C14:0) (EC 2.3.1.15), no gene assigned.
- ATP + Palmitate + ACP -> Palmitoyl-ACP + PPi + AMP + 2 H+ in the cytosol. Palmitate-[Acyl-Carrier-Protein] Ligase (EC 6.2.1.20), no gene assigned.
- 1-tetradecanoyl-sn-glycerol 3-phosphate + H+ + Myristoyl-ACP -> 1,2-ditetradecanoyl-sn-glycerol 3-phosphate + ACP in the cytosol. 1-tetradecanoyl-sn-glycerol 3-phosphate O-acyltransferase (n-C14:0) (EC 2.3.1.51), no gene assigned.
- 1,2-ditetradecanoyl-sn-glycerol 3-phosphate + H2O -> 1,2-Diacyl-sn-glycerol ditetradecanoyl + Phosphate + H+ in the cytosol. Phosphatidate phosphatase (n-C14:0) (EC 3.1.3.4), no gene assigned.
- UDP-glucose + 1,2-Diacyl-sn-glycerol ditetradecanoyl -> UDP + Monoglucosyl-1,2 dimyristoylglycerol in the cytosol. myristoyl-UDP-glucosyltransferase (monoglucosyl), no gene assigned.
- Monoglucosyl-1,2 dimyristoylglycerol + UDP-glucose -> Diglucosyl-1,2 dimyristoylglycerol + UDP in the cytosol. myristoyl-UDP-glucosyltransferase (diglucosyl), no gene assigned.
- 0.005 Phosphatidylglycerophosphate ditetradecanoyl + 0.005 Phosphatidylglycerophosphate dihexadecanoyl + 0.005 Phosphatidylglycerol dioctadecanoyl + 0.005 Diglucosyl-1,2 dipalmitoylglycerol + 0.005 Diglucosyl-1,2 dimyristoylglycerol + 0.005 Monoglucosyl-1,2 dipalmitoylglycerol + 0.005 Monoglucosyl-1,2 dimyristoylglycerol -> Lipid in the cytosol. Lipid composition, no gene assigned.
- CTP + 1,2-ditetradecanoyl-sn-glycerol 3-phosphate -> PPi + H+ + CDP-1,2-ditetradecanoylglycerol in the cytosol. CDP-diacylglycerol synthetase (n-C14:0) (EC 2.7.7.41), no gene assigned.
- CDP-1,2-ditetradecanoylglycerol + Glycerol-3-phosphate -> Phosphatidylglycerophosphate ditetradecanoyl + CMP in the cytosol. Phosphatidylglycerol synthase (n-C14:0) (EC 2.7.8.5), no gene assigned.
- 2 NADPH + 3 H+ + Malonyl-CoA + Palmitoyl-CoA -> strcoa + H2O + 2 NADP + CoA + CO2 in the cytosol. fatty-acyl-CoA synthase (n-C18:0CoA), no gene assigned.
- H2O + AIR -> 2 Formate + 4 H+ + 4-Amino-5-phosphomethyl-2-methylpyrimidine in the cytosol. 4-amino-2-methyl-5-phosphomethylpyrimidine synthetase, no gene assigned.
- O2 + H+ + 4-Hydroxybenzoate + NADH-P-OR-NOP -> H2O + Protocatechuate + NAD(P)+ in the cytosol. 4-Hydroxybenzoate 3-Monooxygenase [Nad(P)H] (EC 1.14.13.33), no gene assigned.
- 0.5 CTP + 0.5 UTP + 2 ATP + 0.5 GTP + H2O -> RNA transcription + 2 ADP + 2 Phosphate + PPi in the cytosol. RNA transcription, no gene assigned.
- H2O + 7 ATP + 14 NADPH + 8 Acetyl-CoA + 6 H+ -> 14 NADP + 7 ADP + 7 Phosphate + 8 CoA + Palmitate in the cytosol. FA_Synth, no gene assigned.
- Glycerol-3-phosphate + CDP-1,2-dioctadecanoylglycerol -> CMP + Phosphatidylglycerophosphate dioctadecanoyl in the cytosol. Phosphatidylglycerol synthase (n-C18:0) (EC 2.7.8.5), no gene assigned.
- Phosphatidylglycerophosphate dioctadecanoyl + H2O -> Phosphatidylglycerol dioctadecanoyl + Phosphate + H+ in the cytosol. phosphatidylglycerol phosphate phosphatase (n-C18:0) (EC 3.1.3.27), no gene assigned.
- O2 + 2 QH2 -> 2 H2O + 2 Q in the cytosol. ubiquinol:O2 oxidoreductase (EC 1.10.3.10, 1.10.3.11), no gene assigned.
- dATP + 0.5 dCTP + TTP + 0.5 dGTP + 4 ATP + H2O -> DNA replication + 4 ADP + 4 Phosphate + PPi in the cytosol. DNA replication, no gene assigned.
- 0.005 Pyridoxol + 0.005 BIOT + 0.005 PAN + 0.005 Folate + 0.005 Nicotinamide + 0.005 ABEE + 0.005 Riboflavin + 0.005 Thiamin + 0.005 Co2+ + 0.005 Mn2+ + 0.005 Mg + 0.005 Na+ + 0.005 Ca2+ + 0.005 Fe2+ + 0.005 K+ + 0.005 Cl- + 0.005 Acetyl-CoA + 0.0005 CoA + 0.0005 FAD + 0.005 NAD + 0.005 NADH + 0.005 NADP + 0.005 NADPH + 0.005 ATP + 0.005 ADP + 0.5 Phosphate + 0.005 PPi + 0.005 GTP + 0.005 GDP -> Cofactor Pool in the cytosol. Cofactor Pool, no gene assigned.
- H+ + Glycerol-3-phosphate + Palmitoyl-CoA -> CoA + 1-hexadecanoyl-sn-glycerol 3-phosphate in the cytosol. Glycerol-3-Phosphate: Acyl-Coa Acyltransferase (16:0) (EC 2.3.1.15), no gene assigned.
- 1-hexadecanoyl-sn-glycerol 3-phosphate + Palmitoyl-CoA -> CoA + 1,2-dihexadecanoyl-sn-glycerol 3-phosphate in the cytosol. palmitoyl-1-acylglycerol-3-phosphate O-acyltransferase (EC 2.3.1.51), no gene assigned.
- 1,2-dihexadecanoyl-sn-glycerol 3-phosphate + CTP -> CDP-1,2-dihexadecanoylglycerol + PPi + H+ in the cytosol. CDP-diacylglycerol synthetase (n-C16:0) (EC 2.7.7.41), no gene assigned.
- Glycerol-3-phosphate + CDP-1,2-dihexadecanoylglycerol -> Phosphatidylglycerophosphate dihexadecanoyl + CMP in the cytosol. Phosphatidylglycerol synthase (n-C16:0) (EC 2.7.8.5), no gene assigned.
- H2O + 1,2-dihexadecanoyl-sn-glycerol 3-phosphate -> Phosphate + H+ + 1,2-Diacyl-sn-glycerol dihexadecanoyl in the cytosol. Phosphatidate phosphatase (n-C16:0) (EC 3.1.3.4), no gene assigned.
- 1,2-Diacyl-sn-glycerol dihexadecanoyl + UDP-glucose -> Monoglucosyl-1,2 dipalmitoylglycerol + UDP in the cytosol. palmitoyl-UDP-glucosyltransferase (monoglucosyl), no gene assigned.
- UDP-glucose + Monoglucosyl-1,2 dipalmitoylglycerol -> Diglucosyl-1,2 dipalmitoylglycerol + UDP in the cytosol. palmitoyl-UDP-glucosyltransferase (diglucosyl), no gene assigned.
- H2O + (2R)-2-azaniumyl-4-{[(2R)-2-azaniumyl-2-carboxylatoethyl]sulfanyl}butanoate -> L-Cysteine + L-Homoserine in the cytosol. CYSTATHIONASE-RXN, no gene assigned.
- ADP + Phosphate + H+ + 10-Formyltetrahydrofolate -> 5-Formyltetrahydrofolate + H2O + ATP in the cytosol. 5-Formyltetrahydrofolate:10-Formyltetrahydrofolate isomerase, no gene assigned.
- 3 H2O + 3 NADPH + Selenide -> 3 NADP + 10 H+ + Selenite in the cytosol. Hydrogen selenide:NADP+ oxidoreductase (EC 1.8.1.2), no gene assigned.
- alpha-Tolualdehyde + H2O + NAD + 6 H+ -> NADH + octanoate in the cytosol. Aldehyde Dehydrogenase [Nad(P)+] (EC 1.2.1.3, 1.2.1.5), no gene assigned.

Genes: tfo:BFO_3093, kst:KSMBR1_2007, dal:Dalk_2742, cprv:CYPRO_2872, cprv:CYPRO_0421, tfo:BFO_0169, badl:BADO_1639, bme:BMEI1779, tfo:BFO_1036, bzg:C4H11_04880, ssah:HSISS4_00855, pep:AQ505_07115, bsun:A4G13_05035, tfo:BFO_3363, aat:D11S_0962, asf:SFBM_0237, ocb:CV093_18635, cth:Cthe_0605, ssr:SALIVB_1124, asm:MOUSESFB_0218, obg:Verru16b_02527, add:HUW48_22575, tfo:BFO_3055, tfo:BFO_3058, tfo:BFO_0337, pfla:Pflav_073950, tfo:BFO_1381, amu:Amuc_1667, lrs:PX52LOC_03356, tfo:BFO_0300, tsc:TSC_c19250, tfo:BFO_2553, tfo:BFO_2968, alus:STSP2_02529, bcai:K788_0002101, jag:GJA_2345, vbh:CMV30_05015, tfo:BFO_0450, tfo:BFO_1388, pfus:ADJ77_02985, metg:HT051_00430, nfl:COO91_07566, tfo:BFO_2645, tfo:BFO_0284, tfo:BFO_1993, hhy:Halhy_4875, gxy:GLX_06220, bbt:BBta_6984, aol:S58_11700, cdq:BOQ54_18705, sno:Snov_3279, nde:NIDE0411, pmob:HG718_01310, gfo:GFO_2283, xop:PXO_04446, dae:Dtox_0608, cif:AL515_06335, mbak:MSBR3_0584, wsu:WS0344, chit:FW415_19480, vai:BU251_08530, ddf:DEFDS_0225, pek:FFJ24_001360, ccro:CMC5_062170, mzi:HWN40_06070, des:DSOUD_1479, psil:PMA3_18105, mej:Q7A_2000, rpc:RPC_0660, sta:STHERM_c19760, app:CAP2UW1_1243, tfo:BFO_1660, tfo:BFO_0458, puf:UFO1_2904, tfo:BFO_2182, tfo:BFO_0699, bis:DXK01_002960, ttu:TERTU_3750, salh:HMF8227_00894, tfo:BFO_2833, tfo:BFO_2836, tfo:BFO_2832, tfo:BFO_1761, tfo:BFO_1760, tfo:BFO_2835, scd:Spica_2637, phy:AJ81_02935, tfo:BFO_3033, psu:Psesu_2996, bfs:BF9343_2695, toh:BCB71_11365, tfo:BFO_0294, lagg:B0E33_10030, vei:Veis_0353, tpi:TREPR_3204, bbrj:B7017_1781, tfo:BFO_3106, this:HZT40_01845, tfo:BFO_0540, tfo:BFO_1130, tfo:BFO_1782, tfo:BFO_2274, psf:PSE_3210, dat:HRM2_18310, lbj:LBJ_0107, tfo:BFO_1539